Folate mitochondrial in Homo sapiens
Subsystem of S1SBMLmodel (MolecularBioinformatics/NAD-GSMM), a genome-scale metabolic model of Homo sapiens. It holds 7 reactions and 5 genes.

- NADPH + Folate <=> NADP + Dihydrofolate in the unknownCompartment2. r0514 Folate + NADPH + H+ --> Dihydrofolate + NADP+ (EC 1.5.1.3), encoded by DHFR2.
- H + NADPH + Dihydrofolate <=> NADP + Tetrahydrofolate in the unknownCompartment2. r0226 Dihydrofolate + NADPH + H+ --> Tetrahydrofolate + NADP+ (EC 1.5.1.3), encoded by DHFR2.
- ATP + Formate + Tetrahydrofolate <=> 10-Formyltetrahydrofolate + ADP + Orthophosphate in the unknownCompartment2. FTHFLm Tetrahydrofolate + Formate + ATP --> ADP + Orthophosphate + 10-Formyltetrahydrofolate (EC 6.3.4.3), encoded by MTHFD1L.
- H2O + 5,10-Methenyltetrahydrofolate <=> 10-Formyltetrahydrofolate + H in the unknownCompartment2. MTHFCm 5,10-Methenyltetrahydrofolate + H2O --> 10-Formyltetrahydrofolate + H+ (EC 3.5.4.9), encoded by MTHFD2L or MTHFD2.
- 10-Formyltetrahydrofolate + H2O + NADP => CO2 + H + NADPH + Tetrahydrofolate in the unknownCompartment2. FTHFDHm MitoCore 10-Formyltetrahydrofolate + NADP+ + H2O --> Tetrahydrofolate + CO2 + NADPH + H+ (EC 1.5.1.6), encoded by ALDH1L2.
- 5,10-Methenyltetrahydrofolate + NADPH => 5,10-Methylenetetrahydrofolate + NADP in the unknownCompartment2. MTHFDm 5,10-Methylenetetrahydrofolate + NADP+ --> 5,10-Methenyltetrahydrofolate + NADPH (EC 1.5.1.5), encoded by MTHFD2L.
- 5,10-Methenyltetrahydrofolate + NADH => 5,10-Methylenetetrahydrofolate + NAD in the unknownCompartment2. MTHFD2m 5,10-Methylenetetrahydrofolate + NAD+ --> 5,10-Methenyltetrahydrofolate + NADH (EC 1.5.1.15), encoded by MTHFD2L or MTHFD2.